mitomodels (opencobra/cobratoolbox): Fatty acid oxidation (part 1 of 4)
Organism: Homo sapiens
450 reactions and 49 genes.

- Ocosatetraenoylcarnitine [cytosol] => Ocosatetraenoylcarnitine [mitochondrion]. Transport into the Mitochondria (Carnitine), encoded by (SLC25A20) or (SLC25A20).
- CoA + Ocosatetraenoylcarnitine => Adrenoyl Coenzyme A + L-Carnitine in the mitochondrion. Carnitine Transferase (EC 2.3.1.21), encoded by CPT2.
- H2O + NAD+ + CoA + FAD + Adrenoyl Coenzyme A => H+ + NADH + Acetyl Coenzyme A + FADH2 + Arachidonoyl Coenzyme A in the mitochondrion. Beta Oxidation of Long Chain Fatty Acid (EC 4.2.1.74), encoded by (ACADM) or (ACADS). _1 round beta ox peroxisomal (very long chain FA) c22:4,n-6 -> c20:4, n-6 - final '6' in abbreviation indicates omega6 FA 4 step FAO lumped for 2 rounds  also includes EC 1.1.1.35, 1.1.1.211, 1.3.3.6, 4.2.1.17, 4.2.1.74 NJ
- Acetyl Coenzyme A + ATP + Bicarbonate => H+ + ADP + Orthophosphate + Malonyl Coenzyme A in the mitochondrion. Acetyl Coenzyme A Carboxylase, Beta Isoform (EC 6.4.1.2), encoded by ACACB. PMID 10677481. TDV (9/14/2004)
- H+ + Malonyl Coenzyme A => CO2 + Acetyl Coenzyme A in the mitochondrion. Malonyl Coenzyme A Decarboxylase, Mitochondrial (EC 4.1.1.9), encoded by MLYCD. PMID 12123667, 12955715. TDV (9/14/2004) added "m" to denote compartmentalization - NCD
- CoA + O-Acetylcarnitine <=> Acetyl Coenzyme A + L-Carnitine in the mitochondrion. Carnitine O-Aceyltransferase, Mitochondrial (EC 2.3.1.7), encoded by CRAT. PMID 3759988.
- Acetyl Coenzyme A + Octanoyl Coenzyme A (N-C8:0 Coenzyme A) <=> CoA + 3-Oxodecanoyl Coenzyme A in the mitochondrion. Octanoyl Coenzyme A:Acetyl Coenzyme A C-Acyltransferase (EC 2.3.1.16), encoded by HADHB and (ACAA2 or ACAA1). PMID 1121274, 1679347, 3194209, 6378901, 8241273.
- NAD+ + (S)-3-Hydroxydecanoyl Coenzyme A <=> H+ + NADH + 3-Oxodecanoyl Coenzyme A in the mitochondrion. (S)-Hydroxydecanoyl Coenzyme A:NAD+ Oxidoreductase (EC 1.1.1.35), encoded by HADHA and EHHADH and HADH. PMID 10231530, 10329704, 1550553, 1651711, 7150615, 8188243, 8687463, 9553139.
- Acetyl Coenzyme A + Decanoyl Coenzyme A (N-C10:0 Coenzyme A) <=> CoA + 3-Oxododecanoyl Coenzyme A in the mitochondrion. Decanoyl Coenzyme A:Acetyl Coenzyme A C-Acyltransferase (EC 2.3.1.16), encoded by HADHB and (ACAA2 or ACAA1). PMID 1121274, 1679347, 3194209, 6378901, 8241273.
- NAD+ + (S)-3-Hydroxydodecanoyl Coenzyme A <=> H+ + NADH + 3-Oxododecanoyl Coenzyme A in the mitochondrion. (S)-3-Hydroxydodecanoyl Coenzyme A:NAD+ Oxidoreductase (EC 1.1.1.35), encoded by HADHA and EHHADH and HADH. PMID 10231530, 10329704, 1550553, 1651711, 7150615, 8188243, 8687463, 9553139.
- CoA + 3-Oxolinoleoyl Coenzyme A <=> Acetyl Coenzyme A + Cis,Cis-Palmito-7,10-Dienoyl Coenzyme A in the mitochondrion. Acetyl Coenzyme A C-Acyltransferase (EC 2.3.1.16), encoded by (ACAA2) or (HADHB) or (HADHA). PMID 10407780, 7923814, 9568246, 9920399.
- FAD + Cis,Cis-Palmito-7,10-Dienoyl Coenzyme A <=> FADH2 + Trans,Cis,Cis-2,7,10-Hexadecatrienoyl Coenzyme A in the mitochondrion. RE1517M (EC 1.3.99.13), encoded by (ACADL) or (ACOX1). PMID 10407780, 11356167, 8973539.
- H2O + Trans,Cis,Cis-2,7,10-Hexadecatrienoyl Coenzyme A <=> (3S)-3-Hydroxy-Cis,Cis-Palmito-7,10-Dienoyl Coenzyme A in the mitochondrion. Enoyl Coenzyme A Hydratase (EC 4.2.1.17), encoded by (ECHS1) or (HADHA) or (EHHADH) or (HADHB). PMID 10407780, 7775433, 7923814, 9568246, 9920399. IT - fixed proton
- NAD+ + (3S)-3-Hydroxy-Cis,Cis-Palmito-7,10-Dienoyl Coenzyme A <=> H+ + NADH + 3-Oxo-Cis,Cis-7,10-Hexadecadienoyl Coenzyme A in the mitochondrion. 3-Hydroxyacyl Coenzyme A Dehydrogenase (EC 1.1.1.35), encoded by (HSD17B4) or (EHHADH) or (HADH) or (HSD17B10). PMID 10407780, 7775433.
- CoA + 3-Oxo-Cis,Cis-7,10-Hexadecadienoyl Coenzyme A <=> Acetyl Coenzyme A + Cis,Cis-Myristo-5,8-Dienoyl Coenzyme A in the mitochondrion. Acetyl Coenzyme A C-Acyltransferase (EC 2.3.1.16), encoded by (ACAA2) or (HADHB) or (HADHA). PMID 10407780, 7775433, 7923814, 9568246, 9920399.
- FAD + Cis,Cis-Myristo-5,8-Dienoyl Coenzyme A <=> FADH2 + Trans-2-Cis,Cis-5,8-Tetradecatrienoyl Coenzyme A in the mitochondrion. RE1518M (EC 1.3.99.13), encoded by (ACADL) or (ACOX1). PMID 10407780, 11356167, 8973539. IT - fixed proton
- H2O + Trans-2-Cis,Cis-5,8-Tetradecatrienoyl Coenzyme A <=> 3(S)-Hydroxy-5Z,8Z-Tetradecadienoyl Coenzyme A in the mitochondrion. Enoyl Coenzyme A Hydratase (EC 4.2.1.17), encoded by (ECHS1) or (HADHA) or (EHHADH) or (HADHB). PMID 10407780, 7923814, 9568246, 9920399. IT - fixed proton
- NAD+ + 3(S)-Hydroxy-5Z,8Z-Tetradecadienoyl Coenzyme A <=> H+ + NADH + 3-Oxo-Cis,Cis-5,8-Tetradecadienoyl Coenzyme A in the mitochondrion. 3-Hydroxyacyl Coenzyme A Dehydrogenase (EC 1.1.1.35), encoded by (HSD17B4) or (EHHADH) or (HADH) or (HSD17B10). PMID 11451959.
- CoA + 3-Oxo-Cis,Cis-5,8-Tetradecadienoyl Coenzyme A <=> Acetyl Coenzyme A + Cis,Cis-3,6-Dodecadienoyl Coenzyme A in the mitochondrion. Acetyl Coenzyme A C-Acyltransferase (EC 2.3.1.16), encoded by (ACAA2) or (HADHB) or (HADHA). PMID 10407780, 7923814, 9568246, 9920399.
- Cis,Cis-3,6-Dodecadienoyl Coenzyme A <=> Trans,Cis-Lauro-2,6-Dienoyl Coenzyme A in the mitochondrion. Dodecenoyl Coenzyme A Isomerase (EC 5.3.3.8), encoded by (ECI1) or (ECI2) or (EHHADH). PMID 10407780.
- H2O + Trans,Cis-Lauro-2,6-Dienoyl Coenzyme A <=> (3S)-3-Hydroxydodec-Cis-6-Enoyl Coenzyme A in the mitochondrion. Enoyl Coenzyme A Hydratase (EC 4.2.1.17), encoded by (ECHS1) or (HADHA) or (EHHADH) or (HADHB). PMID 10407780, 7923814, 9568246, 9920399. IT - fixed proton
- NAD+ + (3S)-3-Hydroxydodec-Cis-6-Enoyl Coenzyme A <=> H+ + NADH + 3-Oxolaur-6-Cis-Enoyl Coenzyme A in the mitochondrion. 3-Hydroxyacyl Coenzyme A Dehydrogenase (EC 1.1.1.35), encoded by (HSD17B4) or (EHHADH) or (HADH) or (HSD17B10). PMID 11451959.
- CoA + 3-Oxolaur-6-Cis-Enoyl Coenzyme A <=> Acetyl Coenzyme A + 4-Decenoyl Coenzyme A in the mitochondrion. Acetyl Coenzyme A C-Acyltransferase (EC 2.3.1.16), encoded by (ACAA2) or (HADHB) or (HADHA). PMID 10407780, 7923814, 9568246, 9920399.
- CoA + 3-Oxopalmitoleoyl Coenzyme A <=> Acetyl Coenzyme A + Cis-Myrist-7-Enoyl Coenzyme A in the mitochondrion. Acetyl Coenzyme A C-Acyltransferase (EC 2.3.1.16), encoded by (ACAA2) or (HADHB) or (HADHA). PMID 7923814, 9568246, 9920399.
- FAD + Cis-Myrist-7-Enoyl Coenzyme A <=> FADH2 + Trans,Cis-Myristo-2,7-Dienoyl Coenzyme A in the mitochondrion. RE2914M (EC 1.3.99.3), encoded by (ACADM) or (ACADL) or (ACADSB) or (ACOX1). PMID 1047780, 11135616, 8973539.
- H2O + Trans,Cis-Myristo-2,7-Dienoyl Coenzyme A <=> Cis-(3S)-Hydroxytetradec-7-Enoyl Coenzyme A in the mitochondrion. Enoyl Coenzyme A Hydratase (EC 4.2.1.17), encoded by (ECHS1) or (HADHA) or (EHHADH) or (HADHB). PMID 10407780, 7923814, 9568246, 9920399.
- NAD+ + Cis-(3S)-Hydroxytetradec-7-Enoyl Coenzyme A <=> H+ + NADH + 3-Oxomyrist-7-Enoyl Coenzyme A in the mitochondrion. 3-Hydroxyacyl Coenzyme A Dehydrogenase (EC 1.1.1.35), encoded by (HADHA) or (HSD17B4) or (EHHADH) or (HADH) or (HSD17B10) or (HADHB). PMID 11427448, 7923814, 8319713, 9920399.
- CoA + 3-Oxomyrist-7-Enoyl Coenzyme A <=> Acetyl Coenzyme A + Cis-Laur-5-Enoyl Coenzyme A in the mitochondrion. Acetyl Coenzyme A C-Acyltransferase (EC 2.3.1.16), encoded by (ACAA2) or (HADHB) or (HADHA). PMID 7923814, 9568246, 9920399.
- FADH2 + Trans,Cis-Dodeca-2,5-Dienoyl Coenzyme A <=> FAD + Cis-Laur-5-Enoyl Coenzyme A in the mitochondrion. RE2915M (EC 1.3.99.3), encoded by (ACADM) or (ACADL) or (ACADSB) or (ACOX1). PMID 1047780, 11135616, 8973539.
- CoA + 3-Oxo-Cis-8-Tetradecenoyl Coenzyme A <=> Acetyl Coenzyme A + Cis-6-Dodecenoyl Coenzyme A in the mitochondrion. Acetyl Coenzyme A C-Acyltransferase (EC 2.3.1.16), encoded by (ACAA2) or (HADHB) or (HADHA). PMID 10407780, 7775433.
- Oxygen + Cis-6-Dodecenoyl Coenzyme A => Hydrogen Peroxide + Trans,Cis-Lauro-2,6-Dienoyl Coenzyme A in the mitochondrion. Acyl Coenzyme A Oxidase (EC 1.3.3.6), encoded by ACOX1. PMID 11356164, 7775433.
- CoA + 3-Oxo-4(R),8-Dimethyl-Nonanoyl Coenzyme A <=> Acetyl Coenzyme A + 2(R),6-Dimethyl-Heptanoyl Coenzyme A in the mitochondrion. Acetyl Coenzyme A C-Acyltransferase (EC 2.3.1.16), encoded by (ACAA2) or (HADHB) or (HADHA). PMID 10407780, 9469587, 9819701.
- 2(S),6-Dimethyl-Heptanoyl Coenzyme A <=> 2(R),6-Dimethyl-Heptanoyl Coenzyme A in the mitochondrion. Alpha-Methylacyl Coenzyme A Racemase (EC 5.1.99.4), encoded by AMACR. PMID 10407780, 9469587, 9819701.
- 2(R),6-Dimethyl-Heptanoyl Coenzyme A => 2,6 Dimethylheptanoyl Coenzyme A in the mitochondrion. Alpha-Methylacyl Coenzyme A Racemase (EC 5.1.99.4), encoded by AMACR. PMID 10407780, 9819701, 9469587.
- CoA + 2,6 Dimethylheptanoyl Carnitine <=> L-Carnitine + 2,6 Dimethylheptanoyl Coenzyme A in the mitochondrion. 2, 6 Dimethylheptanoly Coenzyme A Carnitine Transferase, no gene assigned. PMID 9819701. made reversible since Keq ~ 0.6. dmhptcoa is  a special case because its biochemical fate has not be elucidated. NJ
- CoA + O-Propanoylcarnitine <=> Propanoyl Coenzyme A + L-Carnitine in the mitochondrion. Carnitine O-Aceyltransferase, Mitochondrial (EC 2.3.1.7), encoded by CRAT. PMID 11257506, 3759988.
- CoA + 4,8-Dimethylnonanoyl Carnitine <=> L-Carnitine + 4,8 Dimethylnonanoyl Coenzyme A in the mitochondrion. Dmnoncrncpt2, no gene assigned. PMID 9299016, 9819701.
- Malonyl Coenzyme A + L-Carnitine => CoA + Malonyl-Carnitin in the mitochondrion. Palmitoyl Coenzyme A:L-Carnitine O-Palmitoyltransferase (EC 2.3.1.21), encoded by CPT1A and CPT2. PMID 1735445, 1988962, 2355017, 6361812, 7892212.
- L-Carnitine + Palmitoleyl Coenzyme A => CoA + Palmitoleoyl-Carnitine in the mitochondrion. Palmitoyl Coenzyme A:L-Carnitine O-Palmitoyltransferase (EC 2.3.1.21), encoded by CPT1A and CPT2. PMID 1735445, 1988962, 2355017, 6361812, 7892212.
- CoA + Palmitoleoyl-Carnitine => L-Carnitine + Palmitoleyl Coenzyme A in the mitochondrion. Transport of Hexadecenoyl Coenzyme A into Mitochondrial Matrix (EC 2.3.1.21), encoded by CPT2. PMID 1528846, 1988962.
- Propanoyl Coenzyme A [cytosol] + L-Carnitine [mitochondrion] => Propanoyl Coenzyme A [mitochondrion] + L-Carnitine [cytosol]. Active Transport, no gene assigned. PMID 12133002, 4475632, 5810070.
- Butanoyl Coenzyme A [mitochondrion] + L-Carnitine [cytosol] => L-Carnitine [mitochondrion] + Butanoyl Coenzyme A [cytosol]. Facilitated Diffusion, no gene assigned. PMID 14598172, 6361812, 8132483.
- CoA + Butyryl Carnitine <=> Butanoyl Coenzyme A + L-Carnitine in the mitochondrion. Transport of Butyryl Carnitine in the Mitochondrial Matrix for Final Hydrolysis, encoded by CPT2. CPT-2 reaction
- H2O + NAD+ + CoA + FAD + Butanoyl Coenzyme A => H+ + NADH + 2 Acetyl Coenzyme A + FADH2 in the mitochondrion. Fatty Acid Beta Oxidation (C4->C2), Mitochondrial, encoded by ACADS and ECHS1 and HADH and ACAA2. PMID 20195903, 20490924. peroxisomal acyl coA oxidase reaction.
- CoA + 3-Oxo-4-Methyl-Pentanoyl Coenzyme A <=> Acetyl Coenzyme A + Isobutyryl Coenzyme A in the mitochondrion. Acetyl Coenzyme A C-Acyltransferase (EC 2.3.1.16), encoded by (ACAA2) or (HADHB) or (HADHA). PMID 10407780, 9469587, 9819701.
- CoA + 3-Oxo-10(R)-Hydroxy-Octadeca-6E,8E,12Z-Trienoate <=> Acetyl Coenzyme A + 8(R)-Hydroxy-Hexadeca-4E,6E,10Z-Trienoate in the mitochondrion. Acetyl Coenzyme A C-Acyltransferase (EC 2.3.1.16), encoded by (ACAA2) or (HADHB) or (HADHA). PMID 11356170.
- Oxygen + 8(R)-Hydroxy-Hexadeca-4E,6E,10Z-Trienoate => Hydrogen Peroxide + 8(R)-Hydroxy-Hexadeca-2E,4E,6E,10Z-Tetraenoate in the mitochondrion. Acyl Coenzyme A Oxidase (EC 1.3.3.6), encoded by ACOX1. PMID 11356170. IT - fixed proton
- H+ + NADPH + 8(R)-Hydroxy-Hexadeca-2E,4E,6E,10Z-Tetraenoate <=> NADP+ + 8(R)-Hydroxy-Hexadeca-2E,6E,10Z-Trienoate in the mitochondrion. 2,4-Dienoyl Coenzyme A Reductase (NADPH) (EC 1.3.1.34), encoded by DECR1. PMID 11356170.
- H2O + 8(R)-Hydroxy-Hexadeca-2E,6E,10Z-Trienoate <=> 3(S),8(R)-Dihydroxy-6E,10Z-Hexadecadienoate in the mitochondrion. Enoyl Coenzyme A Hydratase (EC 4.2.1.17), encoded by (ECHS1) or (HADHA) or (EHHADH) or (HADHB). PMID 11356170. IT - fixed proton
- NAD+ + 3(S),8(R)-Dihydroxy-6E,10Z-Hexadecadienoate <=> H+ + NADH + 3-Oxo-8(R)-Hydroxy-Hexadeca-6E,10Z-Dienoate in the mitochondrion. 3-Hydroxyacyl Coenzyme A Dehydrogenase (EC 1.1.1.35), encoded by (HSD17B4) or (EHHADH) or (HADH) or (HSD17B10). PMID 11356170.
- CoA + 3-Oxo-8(R)-Hydroxy-Hexadeca-6E,10Z-Dienoate <=> Acetyl Coenzyme A + 6(R)-Hydroxy-Tetradeca-4E,8Z-Dienoate in the mitochondrion. Acetyl Coenzyme A C-Acyltransferase (EC 2.3.1.16), encoded by (ACAA2) or (HADHB) or (HADHA). PMID 11356170. IT - fixed proton
- Oxygen + 6(R)-Hydroxy-Tetradeca-4E,8Z-Dienoate => Hydrogen Peroxide + 6(R)-Hydroxy-Tetradeca-2E,4E,8Z-Trienoate in the mitochondrion. Acyl Coenzyme A Oxidase (EC 1.3.3.6), encoded by ACOX1. PMID 11356170.
- H+ + NADPH + 6(R)-Hydroxy-Tetradeca-2E,4E,8Z-Trienoate <=> NADP+ + 6(R)-Hydroxy-Tetradeca-2E,8Z-Dienoate in the mitochondrion. 2,4-Dienoyl Coenzyme A Reductase (NADPH) (EC 1.3.1.34), encoded by DECR1. PMID 11356170.
- H2O + 6(R)-Hydroxy-Tetradeca-2E,8Z-Dienoate <=> 3(S),6(R)-Dihydroxy-Tetradec-8Z-Enoate in the mitochondrion. Enoyl Coenzyme A Hydratase (EC 4.2.1.17), encoded by (ECHS1) or (HADHA) or (EHHADH) or (HADHB). PMID 11356170.
- NAD+ + 3(S),6(R)-Dihydroxy-Tetradec-8Z-Enoate <=> H+ + NADH + 3-Oxo-6(R)-Hydroxy-Tetradec-8-Cis-Enoate in the mitochondrion. 3-Hydroxyacyl Coenzyme A Dehydrogenase (EC 1.1.1.35), encoded by (HSD17B4) or (EHHADH) or (HADH) or (HSD17B10). PMID 11356170.
- CoA + 3-Oxo-6(R)-Hydroxy-Tetradec-8-Cis-Enoate <=> Acetyl Coenzyme A + 4(R)-Hydroxy-Dodec-6Z-Enoate in the mitochondrion. Acetyl Coenzyme A C-Acyltransferase (EC 2.3.1.16), encoded by (ACAA2) or (HADHB) or (HADHA). PMID 11356170.
- CoA + 3-Oxo-8(S)-Hydroxy-Hexadeca-6E,10Z-Dienoate <=> Acetyl Coenzyme A + 6(S)-Hydroxy-Tetradeca-4E,8Z-Dienoate in the mitochondrion. Acetyl Coenzyme A C-Acyltransferase (EC 2.3.1.16), encoded by (ACAA2) or (HADHB) or (HADHA). PMID 11356170.
- Oxygen + 6(S)-Hydroxy-Tetradeca-4E,8Z-Dienoate => Hydrogen Peroxide + 6(S)-Hydroxy-Tetradeca-2E,4E,8Z-Trienoate in the mitochondrion. Acyl Coenzyme A Oxidase (EC 1.3.3.6), encoded by ACOX1. PMID 11356170. IT - fixed proton
- H+ + NADPH + 6(S)-Hydroxy-Tetradeca-2E,4E,8Z-Trienoate <=> NADP+ + 6(S)-Hydroxy-Tetradeca-2E,8Z-Dienoate in the mitochondrion. 2,4-Dienoyl Coenzyme A Reductase (NADPH) (EC 1.3.1.34), encoded by DECR1. PMID 11356170. IT - fixed proton
- H2O + 6(S)-Hydroxy-Tetradeca-2E,8Z-Dienoate <=> 3(S),6(S)-Dihydroxy-Tetradec-8Z-Enoate in the mitochondrion. Enoyl Coenzyme A Hydratase (EC 4.2.1.17), encoded by (ECHS1) or (HADHA) or (EHHADH) or (HADHB). PMID 11356170.
- NAD+ + 3(S),6(S)-Dihydroxy-Tetradec-8Z-Enoate <=> H+ + NADH + 3-Oxo-6(S)-Hydroxy-Tetradec-8Z-Enoate in the mitochondrion. 3-Hydroxyacyl Coenzyme A Dehydrogenase (EC 1.1.1.35), encoded by (HSD17B4) or (EHHADH) or (HADH) or (HSD17B10). PMID 11356170.
- CoA + 3-Oxo-6(S)-Hydroxy-Tetradec-8Z-Enoate <=> Acetyl Coenzyme A + 4(S)-Hydroxy-Dodec-6Z-Enoate in the mitochondrion. Acetyl Coenzyme A C-Acyltransferase (EC 2.3.1.16), encoded by (ACAA2) or (HADHB) or (HADHA). PMID 11356170.
- CoA + 3-Oxo-10(S)-Hydroxy-Octadeca-6E,8E,12Z-Trienoate <=> Acetyl Coenzyme A + 8(S)-Hydroxy-Hexadeca-4E,6E-10Z-Trienoate in the mitochondrion. Acetyl Coenzyme A C-Acyltransferase (EC 2.3.1.16), encoded by (ACAA2) or (HADHB) or (HADHA). PMID 11356170. IT - fixed proton
- Oxygen + 8(S)-Hydroxy-Hexadeca-4E,6E-10Z-Trienoate => Hydrogen Peroxide + 8(S)-Hydroxy-Hexadeca-2E,4E,6E,10Z-Tetraenoate in the mitochondrion. Acyl Coenzyme A Oxidase (EC 1.3.3.6), encoded by ACOX1. PMID 11356170.
- H+ + NADPH + 8(S)-Hydroxy-Hexadeca-2E,4E,6E,10Z-Tetraenoate <=> NADP+ + 8(S)-Hydroxy-Hexadeca-2E,6E,10Z-Trienoate in the mitochondrion. 2,4-Dienoyl Coenzyme A Reductase (NADPH) (EC 1.3.1.34), encoded by DECR1. PMID 11356170.
- H2O + 8(S)-Hydroxy-Hexadeca-2E,6E,10Z-Trienoate <=> 3(S),8(S)-Dihydroxy-6E,10Z-Hexadecadienoate in the mitochondrion. Enoyl Coenzyme A Hydratase (EC 4.2.1.17), encoded by (ECHS1) or (HADHA) or (EHHADH) or (HADHB). PMID 11356170.
- NAD+ + 3(S),8(S)-Dihydroxy-6E,10Z-Hexadecadienoate <=> H+ + NADH + 3-Oxo-8(S)-Hydroxy-Hexadeca-6E,10Z-Dienoate in the mitochondrion. 3-Hydroxyacyl Coenzyme A Dehydrogenase (EC 1.1.1.35), encoded by (HSD17B4) or (EHHADH) or (HADH) or (HSD17B10). PMID 11356170.
- CoA + 11-Octadecenoyl Carnitine <=> L-Carnitine + 11-Octadecenoyl Coenzyme A in the mitochondrion. Transport of 11-Octadecenoyl Carnitine into the Mitochondrial Matrix, encoded by CPT2. alpha keto acid decarboxylase catalyzes leucine degradation, due to the absence of the next enzyme i.e acyl coA dehydrogenase isovaleryl coA accumulates and combines with free carnitine forming C5OH fattyl acyl carnitine.HMDB00754
- CoA + Octadecenoyl Carnitine (Hypothetical, Position Of Double Bond Unknown) <=> L-Carnitine + Octadecenoyl Coenzyme A in the mitochondrion. Transport of Octadecenoyl Coenzyme A into Mitochondrial Matrix, encoded by CPT2. delta3-cis->delta 2-trans isomerase
- H2O + FAD + Octadecenoyl Coenzyme A => FADH2 + 3-Hydroxyoctadecenoyl Coenzyme A in the mitochondrion. Fatty Acid Beta Oxidation (C18:1->C18:1Oh), Mitochondrial, encoded by ACADVL and HADHA. PMID 9510849. acyl carnitines transported by CACT.
- 3-Hydroxyoctadecenoyl Coenzyme A [mitochondrion] <=> 3-Hydroxyoctadecenoyl Coenzyme A [cytosol]. Transport of 3-Hydroxyoctadecenoylcoa from Mitochondria into the Cytosol, encoded by DBI. PMID 20511713, 11859412, 16908521, 8001684. acyl coA binding protein is localized in cytosol, nucelus, golgi, E.R., mitochondrial inter memebrane space. In mitochondria its released when the integrity of the organelle is compromised. It has wide role in lipid metabolism, also acts as a coA transporter between different cellular compartments. can transport accumulated acyl coAs from cutosol into mitochondria for beta oxidation or into cytosol for either transport into other compartemnts or for elliciting signalling cascades.
- 5 H2O + 5 NAD+ + 5 CoA + 4 FAD + 11-Octadecenoyl Coenzyme A => 5 H+ + 5 NADH + 5 Acetyl Coenzyme A + 4 FADH2 + Octanoyl Coenzyme A (N-C8:0 Coenzyme A) in the mitochondrion. Beta Oxidation Fatty Acid (EC 4.2.1.74), encoded by (ACADS) or (ACADM). PMID 9819701. _5 rounds of beta ox, 1 loss of degree of unsat -> 4 fad oxidized c18:1 -> c8:0 4 step FAO lumped for 2 rounds  also includes EC 1.1.1.35, 1.1.1.211, 1.3.3.6, 4.2.1.17, 4.2.1.74 NJ
- 3 H2O + 3 NAD+ + 3 CoA + 3 FAD + Octanoyl Coenzyme A (N-C8:0 Coenzyme A) => 3 H+ + 3 NADH + 4 Acetyl Coenzyme A + 3 FADH2 in the mitochondrion. Beta Oxidation of Med/Long Chain Fatty Acid (EC 1.3.99.3), encoded by (ACADS) or (ACADM). PMID 2565344, 3035565. TDV (9/7/2004) Other enzymes: 1.3.3.6, 4.2.1.74, 4.2.1.17, 1.1.1.35, 1.1.1.211
- NADP+ + Octanoyl Coenzyme A (N-C8:0 Coenzyme A) <=> H+ + NADPH + (2E)-Octenoyl Coenzyme A in the mitochondrion. Trans-Oct-2-Enoyl Coenzyme A Reductase (EC 1.3.1.38), encoded by (PECR) or (MECR). PMID 12654921.
- H2O + (2E)-Octenoyl Coenzyme A => 3S-Hydroxy-Octanoyl Coenzyme A in the mitochondrion. (S)-Hydroxyoctanoyl Coenzyme A Hydro-Lyase (EC 4.2.1.17), encoded by HADHA and EHHADH and ECHS1. PMID 8012501, 8188243.
- NAD+ + 3S-Hydroxy-Octanoyl Coenzyme A => H+ + NADH + 3-Oxo-Octanoyl Coenzyme A in the mitochondrion. (S)-Hydroxyoctanoyl Coenzyme A:NAD+ Oxidoreductase (EC 1.1.1.211), encoded by HADHA and EHHADH and HADH. PMID 10231530, 10329704, 1550553, 1651711, 7150615, 8188243, 8687463, 9553139.
- CoA + 3-Oxo-Octanoyl Coenzyme A => Acetyl Coenzyme A + Hexanoyl Coenzyme A (N-C6:0Coenzyme A) in the mitochondrion. Hexanoyl Coenzyme A:Acetyl Coenzyme A C-Acyltransferase (EC 2.3.1.16), encoded by HADHB and (ACAA2 or ACAA1). PMID 1121274, 1679347, 3194209, 6378901, 8241273.
- H+ + NADPH + Trans-Hex-2-Enoyl Coenzyme A <=> NADP+ + Hexanoyl Coenzyme A (N-C6:0Coenzyme A) in the mitochondrion. Trans-Hex-2-Enoyl Coenzyme A Reductase (EC 1.3.1.38), encoded by (PECR) or (MECR). PMID 12654921.
- Ubiquinone-10 + Hexanoyl Coenzyme A (N-C6:0Coenzyme A) => Ubiquinol-10 + Trans-Hex-2-Enoyl Coenzyme A in the mitochondrion. Acyl-CoA Oxidase (EC 1.3.3.6), encoded by ACOX3 or ACOX1. PMID 17603022, 1774065, 3597357, 6240978, 7876265.
- H2O + Trans-Hex-2-Enoyl Coenzyme A => 3S-Hydroxy-Hexanoyl Coenzyme A in the mitochondrion. (S)-Hydroxyhexanoyl Coenzyme A Hydro-Lyase (EC 4.2.1.17), encoded by HADHA and EHHADH and ECHS1. PMID 8012501, 8188243.
- NAD+ + 3S-Hydroxy-Hexanoyl Coenzyme A => H+ + NADH + 3-Oxo-Hexanoyl Coenzyme A in the mitochondrion. (S)-Hydroxyhexanoyl Coenzyme A:NAD+ Oxidoreductase (EC 1.1.1.35), encoded by HADHA and EHHADH and HADH. PMID 10231530, 10329704, 1550553, 1651711, 7150615, 8188243, 8687463, 9553139.
- CoA + 3-Oxo-Hexanoyl Coenzyme A => Acetyl Coenzyme A + Butanoyl Coenzyme A in the mitochondrion. Acetyl Coenzyme A:Acetyl Coenzyme A C-Acetyltransferase (EC 2.3.1.16), encoded by HADHB and (ACAA2 or ACAA1) and (ACAT1 or KRT17). PMID 10806397, 1121274, 1679347, 1735445, 1979337, 2048733, 3194209, 6378901, 8241273.
- H2O + NAD+ + CoA + Trans-Hex-2-Enoyl Coenzyme A => H+ + NADH + Acetyl Coenzyme A + Butanoyl Coenzyme A in the mitochondrion. Fatty Acid Beta Oxidation (C6:1->C4:0), Mitochondrial, encoded by ECHS1 and HADH and ACAA2. PMID 20195903, 20490924.
- H2O + NAD+ + CoA + FAD + Hexanoyl Coenzyme A (N-C6:0Coenzyme A) => H+ + NADH + Acetyl Coenzyme A + FADH2 + Butanoyl Coenzyme A in the mitochondrion. Fatty Acid Beta Oxidation (C6->C4), Mitochondrial, encoded by ACADM and ECHS1 and HADH and ACAA2. PMID 20195903, 20490924. to acetyl coA and accumulates and then combines with free carnitine and ultimately excreated in urine
- Hexanoyl Coenzyme A (N-C6:0Coenzyme A) [mitochondrion] => Hexanoyl Coenzyme A (N-C6:0Coenzyme A) [cytosol]. Transport of Hexanoyl Coenzyme A (N-C6:0CoA) from Mitochondria into Cytosol, encoded by DBI. PMID 20511713, 11859412, 16908521, 8001684. acyl coA binding protein is localized in cytosol, nucelus, golgi, E.R., mitochondrial inter memebrane space. In mitochondria its released when the integrity of the organelle is compromised. It has wide role in lipid metabolism, also acts as a coA transporter between different cellular compartments. can transport accumulated acyl coAs from cutosol into mitochondria for beta oxidation or into cytosol for either transport into other compartemnts or for elliciting signalling cascades.
- H2O + Hexanoyl Coenzyme A (N-C6:0Coenzyme A) => H+ + CoA + Hexanoate (N-C6:0) in the mitochondrion. Acyl-Coenzyme A Hydrolase, Mitochondrial, no gene assigned.
- FAD + Hexanoyl Coenzyme A (N-C6:0Coenzyme A) => FADH2 + Trans-Hex-2-Enoyl Coenzyme A in the mitochondrion. 2-Methyl-Branched-Chain-Enoyl Coenzyme A Reductase (EC 1.3.8.5), encoded by ACADSB. PMID 13295225, 3597357.
- Ubiquinone-10 + Octanoyl Coenzyme A (N-C8:0 Coenzyme A) => Ubiquinol-10 + (2E)-Octenoyl Coenzyme A in the mitochondrion. Acyl-CoA Oxidase (EC 1.3.3.6), encoded by ACOX3 or ACOX1. PMID 17603022, 1774065, 3597357, 6240978, 7876265.
- H2O + NAD+ + CoA + FAD + Octanoyl Coenzyme A (N-C8:0 Coenzyme A) => H+ + NADH + Acetyl Coenzyme A + FADH2 + Hexanoyl Coenzyme A (N-C6:0Coenzyme A) in the mitochondrion. Fatty Acid Beta Oxidation (C8->C6), Mitochondrial, encoded by ACADM and ECHS1 and HADH and ACAA2. PMID 20195903, 20490924.
- FAD + Octanoyl Coenzyme A (N-C8:0 Coenzyme A) => FADH2 + (2E)-Octenoyl Coenzyme A in the mitochondrion. Medium-Chain Acyl Coenzyme A Dehydrogenase (EC 1.3.8.7, 1.3.99.-), encoded by ACADM or ACAD9. PMID 13295225, 3597357.
- H2O + NAD+ + CoA + FAD + 11-Octadecenoyl Coenzyme A => H+ + NADH + Acetyl Coenzyme A + FADH2 + Palmitoleyl Coenzyme A in the mitochondrion. Fatty Acid Beta Oxidation (C18:1->C16:1), Mitochondrial, encoded by ACADVL and HADHA and HADHB. PMID 20195903, 20490924. mitochondrial beta oxidation
- 4 H2O + 4 NAD+ + 4 CoA + 3 FAD + Palmitoleyl Coenzyme A => 4 H+ + 4 NADH + 4 Acetyl Coenzyme A + 3 FADH2 + Octanoyl Coenzyme A (N-C8:0 Coenzyme A) in the mitochondrion. Beta Oxidation Fatty Acid (EC 4.2.1.74), encoded by (ACADS) or (ACADM). PMID 11996015, 7679927, 8274222. _4 rounds of beta ox, 1 loss of degree of unsat -> only 3 fad oxidized c16:1 -> c8:0 4 step FAO lumped for 2 rounds  also includes EC 1.1.1.35, 1.1.1.211, 1.3.3.6, 4.2.1.17, 4.2.1.74 NJ
- FAD + Palmitoleyl Coenzyme A <=> FADH2 + Trans,Cis-Hexadeca-2,9-Dienoyl Coenzyme A in the mitochondrion. RE2913M (EC 1.3.99.3), encoded by (ACADM) or (ACADL) or (ACADSB) or (ACOX1). PMID 1047780, 11135616, 8973539.
- H2O + Trans,Cis-Hexadeca-2,9-Dienoyl Coenzyme A <=> (S)-3-Hydroxypalmitoleoyl Coenzyme A in the mitochondrion. Enoyl Coenzyme A Hydratase (EC 4.2.1.17), encoded by (ECHS1) or (HADHA) or (EHHADH) or (HADHB). PMID 10407780, 7923814, 9568246, 9920399.
- NAD+ + (S)-3-Hydroxypalmitoleoyl Coenzyme A <=> H+ + NADH + 3-Oxopalmitoleoyl Coenzyme A in the mitochondrion. 3-Hydroxyacyl Coenzyme A Dehydrogenase (EC 1.1.1.35), encoded by (HADHA) or (HSD17B4) or (EHHADH) or (HADH) or (HSD17B10) or (HADHB). PMID 11427448, 7923814, 8319713, 9920399.
- H2O + NAD+ + CoA + FAD + Palmitoleyl Coenzyme A => H+ + NADH + Acetyl Coenzyme A + FADH2 + 7-Tetradecenoyl Coenzyme A in the mitochondrion. Fatty Acid Beta Oxidation (C16:1->C14:1), Mitochondrial, encoded by ACADVL and HADHA and HADHB. PMID 20195903, 20490924. mitochondrial beta oxidation
- H2O + NAD+ + CoA + FAD + 7-Tetradecenoyl Coenzyme A => H+ + NADH + Acetyl Coenzyme A + FADH2 + 5-Dodecenoyl Coenzyme A in the mitochondrion. Fatty Acid Beta Oxidation (C14:1->C12:1), Mitochondrial, encoded by ACADVL and HADHA and HADHB. PMID 20195903, 20490924. mitochondrial beta oxidation
- H2O + NAD+ + CoA + FAD + 5-Dodecenoyl Coenzyme A => H+ + NADH + Acetyl Coenzyme A + FADH2 + 3-Decenoyl Coenzyme A in the mitochondrion. Fatty Acid Beta Oxidation (C12:1->C10:1), Mitochondrial, encoded by ACADM and ECHS1 and HADH and ACAA2. PMID 20195903, 20490924. mitochondrial beta oxidation
- Trans-Dec-2-Enoyl Coenzyme A <=> 3-Decenoyl Coenzyme A in the mitochondrion. Dodecenoyl Coenzyme A Isomerase (EC 5.3.3.8), encoded by (ECI1) or (ECI2) or (EHHADH). PMID 11356164, 7775433.
- 3-Decenoyl Coenzyme A => Trans-Dec-2-Enoyl Coenzyme A in the mitochondrion. Isomerization (C10:1), Mitochondrial, encoded by ECI1. delta3-cis->delta 2-trans isomerase
- (S)-3-Hydroxydecanoyl Coenzyme A <=> H2O + Trans-Dec-2-Enoyl Coenzyme A in the mitochondrion. (S)-Hydroxydecanoyl Coenzyme A Hydro-Lyase (EC 4.2.1.17), encoded by HADHA and EHHADH and ECHS1. PMID 8012501, 8188243.
- NADP+ + Decanoyl Coenzyme A (N-C10:0 Coenzyme A) <=> H+ + NADPH + Trans-Dec-2-Enoyl Coenzyme A in the mitochondrion. Trans-Dec-2-Enoyl Coenzyme A Reductase (EC 1.3.1.38), encoded by (PECR) or (MECR). PMID 12654921.
- H2O + NAD+ + CoA + Trans-Dec-2-Enoyl Coenzyme A => H+ + NADH + Acetyl Coenzyme A + Octanoyl Coenzyme A (N-C8:0 Coenzyme A) in the mitochondrion. Fatty Acid Beta Oxidation (C10:1->C8), Mitochondrial, encoded by ECHS1 and HADH and ACAA2. PMID 20195903, 20490924. biomarker for VLCAD is C14:1/C12 ratio in blood. Mitochondrial origin has been assumed. Abnormal concentration in multiple acyl coa dehydrogenase deficiency, carnitine uptake defect and glutaric aciduria-2.
- H2O + FAD + 7-Tetradecenoyl Coenzyme A => FADH2 + 3-Hydroxy Tetradecenoyl-7 Coenzyme A in the mitochondrion. Fatty Acid Beta Oxidation (C14:1->C14:1Oh), Mitochondrial, encoded by ACADVL and HADHA. PMID 21281499.
- 3-Hydroxy Tetradecenoyl-7 Coenzyme A [mitochondrion] <=> 3-Hydroxy Tetradecenoyl-7 Coenzyme A [cytosol]. Transport of 3-Hydroxytetradecenoyl Coenzyme A from Mitochondria into Cytosol, encoded by DBI. PMID 20511713, 11859412, 16908521, 8001684. acyl coA binding protein is localized in cytosol, nucelus, golgi, E.R., mitochondrial inter memebrane space. In mitochondria its released when the integrity of the organelle is compromised. It has wide role in lipid metabolism, also acts as a coA transporter between different cellular compartments. can transport accumulated acyl coAs from cutosol into mitochondria for beta oxidation or into cytosol for either transport into other compartemnts or for elliciting signalling cascades.
- H2O + FAD + Palmitoleyl Coenzyme A => FADH2 + 3-Hydroxyhexadecenoyl Coenzyme A in the mitochondrion. Production of 3-Hydroxyhexadecenoylcoa, encoded by ACADVL and HADHA. PMID 9510849. 2,4-dienoyl coA reductase catalyzes this reaction in mitochondria.
- 3-Hydroxyhexadecenoyl Coenzyme A [mitochondrion] <=> 3-Hydroxyhexadecenoyl Coenzyme A [cytosol]. Transport of 3-Hydroxyhexadecenoylcoa from Mitochondria into the Cytosol, encoded by DBI. PMID 20511713, 11859412, 16908521, 8001684. acyl coA binding protein is localized in cytosol, nucelus, golgi, E.R., mitochondrial inter memebrane space. In mitochondria its released when the integrity of the organelle is compromised. It has wide role in lipid metabolism, also acts as a coA transporter between different cellular compartments. can transport accumulated acyl coAs from cutosol into mitochondria for beta oxidation or into cytosol for either transport into other compartemnts or for elliciting signalling cascades.
- CoA + 3-Oxo-(2S)-Methylisocapryloyl Coenzyme A <=> Propanoyl Coenzyme A + 4-Methyl-Pentanoyl Coenzyme A in the mitochondrion. Acetyl Coenzyme A C-Acyltransferase (EC 2.3.1.16), encoded by (ACAA2) or (HADHB) or (HADHA). PMID 10407780, 9469587, 9819701.
- FAD + 4-Methyl-Pentanoyl Coenzyme A <=> FADH2 + 4-Methyl-Trans-2-Pentenoyl Coenzyme A in the mitochondrion. RE3186M (EC 1.3.99.3), encoded by (ACADM) or (ACADL) or (ACADSB). PMID 10407780, 9469587, 9819701.
- H2O + 4-Methyl-Trans-2-Pentenoyl Coenzyme A <=> 3(S)-Hydroxy-4-Methyl-Pentanoyl Coenzyme A in the mitochondrion. Enoyl Coenzyme A Hydratase (EC 4.2.1.17), encoded by (ECHS1) or (HADHA) or (EHHADH) or (HADHB). PMID 10407780, 9469587, 9819701.
- NAD+ + 3(S)-Hydroxy-4-Methyl-Pentanoyl Coenzyme A <=> H+ + NADH + 3-Oxo-4-Methyl-Pentanoyl Coenzyme A in the mitochondrion. 3-Hydroxyacyl Coenzyme A Dehydrogenase (EC 1.1.1.35), encoded by (HADHA) or (HSD17B4) or (EHHADH) or (HADH) or (HSD17B10) or (HADHB). PMID 10407780, 9469587, 9819701.
- H2O + NAD+ + CoA + 4,8 Dimethylnonanoyl Coenzyme A => H+ + NADH + Acetyl Coenzyme A + 2,6 Dimethylheptanoyl Coenzyme A in the mitochondrion. Beta Oxidation of Long Chain Fatty Acid (EC 1.3.99.3), encoded by ACADM. PMID 9819701. TV Other enzymes: 1.3.3.6, 4.2.1.74, 4.2.1.17, 1.1.1.35, 1.1.1.211 1 round of beta ox of branched chain FA from peroxisome NJ
- FAD + 2,6 Dimethylheptanoyl Coenzyme A => FADH2 + 2,6-Dimethyl-Trans-2-Heptenoyl Coenzyme A in the mitochondrion. Medium-Chain Acyl Coenzyme A Dehydrogenase (EC 1.3.8.7, 1.3.8.8), encoded by ACADL or ACADM. PMID 10407780, 9819701, 9469587.
- FAD + 2(S),6-Dimethyl-Heptanoyl Coenzyme A <=> FADH2 + 2,6-Dimethyl-Trans-2-Heptenoyl Coenzyme A in the mitochondrion. RE3185M (EC 1.3.99.3), encoded by (ACADM) or (ACADL) or (ACADSB). PMID 10407780, 9469587, 9819701.
- H2O + 2,6-Dimethyl-Trans-2-Heptenoyl Coenzyme A <=> 3(S)-Hydroxy-2(S),6-Dimethyl-Heptanoyl Coenzyme A in the mitochondrion. Enoyl Coenzyme A Hydratase (EC 4.2.1.17), encoded by (ECHS1) or (HADHA) or (EHHADH) or (HADHB). PMID 10407780, 9469587, 9819701. IT - fixed proton
- NAD+ + 3(S)-Hydroxy-2(S),6-Dimethyl-Heptanoyl Coenzyme A <=> H+ + NADH + 3-Oxo-(2S)-Methylisocapryloyl Coenzyme A in the mitochondrion. 3-Hydroxyacyl Coenzyme A Dehydrogenase (EC 1.1.1.35), encoded by (HADHA) or (HSD17B4) or (EHHADH) or (HADH) or (HSD17B10) or (HADHB). PMID 10407780, 9469587, 9819701.